Lysine biosynthesis in Salmonella typhimurium (strain LT2 / SGSC1412 / ATCC 700720)
Subsystem of Path2Models BMID000000141143, a genome-scale metabolic model of Salmonella typhimurium (strain LT2 / SGSC1412 / ATCC 700720). It holds 16 reactions and 27 genes.
The model assigns no subsystems; reactions are grouped by the KEGG pathway of their KEGG reaction, so a group may be only a fragment of its pathway. Arrows are two-way because the pipeline did not curate directions.

- ATP + L-aspartate(1-) <-> 4-phosphonato-L-aspartic acid(2-) + ADP in the intracellular. ATP:L-aspartate 4-phosphotransferase (EC 2.7.2.4), encoded by thrA [STM0002] or metL [STM4101] or lysC [STM4220] or MetaCyc_GH9O_1_MONOMER or MetaCyc_GH9O_5072_MONOMER or MetaCyc_GH9O_5187_MONOMER. KEGG R00480.
- H(+) + 4-phosphonato-L-aspartic acid(2-) + NADPH <-> L-aspartate 4-semialdehyde + NADP(+) + phosphate in the intracellular. L-Aspartate-4-semialdehyde:NADP+ oxidoreductase (phosphorylating) (EC 1.2.1.11), encoded by asd [STM3539] or MetaCyc_GH9O_4384_MONOMER. KEGG R02291.
- H(+) + NADH(2-) + L-aspartate 4-semialdehyde <-> L-homoserine zwitterion + NAD(+) in the intracellular. L-Homoserine:NAD+ oxidoreductase (EC 1.1.1.3), encoded by thrA [STM0002] or metL [STM4101]. KEGG R01773.
- H(+) + L-aspartate 4-semialdehyde + NADPH <-> L-homoserine zwitterion + NADP(+) in the intracellular. L-homoserine:NADP+ oxidoreductase (EC 1.1.1.3), encoded by thrA [STM0002] or metL [STM4101] or MetaCyc_GH9O_1_MONOMER or MetaCyc_GH9O_5072_MONOMER. KEGG R01775.
- H(+) + NADPH + (S)-2,3-dihydrodipicolinate <-> (S)-2,3,4,5-tetrahydrodipicolinate(2-) + NADP(+) in the intracellular. 2,3,4,5-Tetrahydrodipicolinate:NADP+ oxidoreductase (EC 1.3.1.26), encoded by dapB [STM0064]. KEGG R04199.
- H(+) + NADH(2-) + (S)-2,3-dihydrodipicolinate <-> (S)-2,3,4,5-tetrahydrodipicolinate(2-) + NAD(+) in the intracellular. 2,3,4,5-Tetrahydrodipicolinate:NAD+ oxidoreductase (EC 1.3.1.26), encoded by dapB [STM0064]. KEGG R04198.
- H2O + (S)-2,3,4,5-tetrahydrodipicolinate(2-) + succinyl-CoA(5-) <-> CoA + L-2-succinylamino-6-oxoheptanedioate(3-) in the intracellular. Succinyl-CoA:2,3,4,5-tetrahydropyridine-2,6-dicarboxylate N-succinyltransferase (EC 2.3.1.117), encoded by dapD [STM0213]. KEGG R04365.
- L-2-succinylamino-6-oxoheptanedioate(3-) + L-glutamate <-> N-(3-carboxylatopropionyl)-LL-2,6-diaminopimelate(2-) + 2-oxoglutarate in the intracellular. N-Succinyl-L-2,6-diaminoheptanedioate:2-oxoglutarate amino-transferase (EC 2.6.1.17), encoded by argD [STM3468] or MetaCyc_GH9O_4303_MONOMER. KEGG R04475.
- succinate(2-) + (2S,6S)-2,6-diaminopimelic acid dizwitterion <-> N-(3-carboxylatopropionyl)-LL-2,6-diaminopimelate(2-) + H2O in the intracellular. N-Succinyl-LL-2,6-diaminoheptanedioate amidohydrolase (EC 3.5.1.18), encoded by dapE [STM2483] or MetaCyc_GH9O_464_MONOMER. KEGG R02734.
- H(+) + H2O + (S)-2,3,4,5-tetrahydrodipicolinate(2-) <-> (S)-2-amino-6-oxopimelate in the intracellular. R04336 (EC 3.5.99.-), no gene assigned. KEGG R04336.
- pyruvate + L-aspartate 4-semialdehyde <-> H(+) + H2O + (4S)-4-hydroxy-2,3,4,5-tetrahydro-(2S)-dipicolinate in the intracellular. L-aspartate-4-semialdehyde hydro-lyase [adding pyruvate and cyclizing; (2S,4S)-4-hydroxy-2,3,4,5-tetrahydrodipicolinate-forming] (EC 4.3.3.-, 4.3.3.7), encoded by dapA [STM2489] or STM3532 or MetaCyc_GH9O_458_MONOMER. KEGG R10147.
- H(+) + UDP-N-acetylmuramoyl-L-alanyl-D-glutamyl-6-carboxy-L-lysyl-D-alanyl-D-alanine + ADP + phosphate <-> UDP-N-acetylmuramoyl-L-alanyl-D-gamma-glutamyl-meso-2,6-diaminoheptanedioate(4-) + ATP + D-alanyl-D-alanine in the intracellular. UDP-N-acetylmuramoyl-L-alanyl-D-glutamyl-meso-2,6-diaminoheptanedioate:D-alanyl-D-alanine ligase(ADP-forming) (EC 6.3.2.10, 6.3.2.15), encoded by murF [STM0124] or MetaCyc_GH9O_157_MONOMER. KEGG R04617.
- H(+) + UDP-N-acetylmuramoyl-L-alanyl-D-gamma-glutamyl-meso-2,6-diaminoheptanedioate(4-) + ADP + phosphate <-> ATP + meso-2,6-diaminopimelic acid dizwitterion + UDP-N-acetylmuramoyl-L-alanyl-D-glutamate(4-) in the intracellular. UDP-N-acetylmuramoyl-L-alanyl-D-glutamate:(L)-meso-2,6-diaminoheptanedioate gamma-ligase (ADP-forming) (EC 6.3.2.13), encoded by murE [STM0123] or MetaCyc_GH9O_156_MONOMER. KEGG R02788.
- (2S,6S)-2,6-diaminopimelic acid dizwitterion <-> meso-2,6-diaminopimelic acid dizwitterion in the intracellular. LL-2,6-Diaminoheptanedioate 2-epimerase (EC 5.1.1.7), encoded by dapF [STM3947] or MetaCyc_GH9O_4889_MONOMER. KEGG R02735.
- H(+) + meso-2,6-diaminopimelic acid dizwitterion <-> CO(2) + L-lysinium(1+) in the intracellular. meso-2,6-diaminoheptanedioate carboxy-lyase (L-lysine-forming) (EC 4.1.1.20), encoded by STM2360 or lysA [STM3013] or MetaCyc_GH9O_3742_MONOMER. KEGG R00451.
- H2O + but-1-ene-1,2,4-tricarboxylate <-> (2R)-homocitrate in the intracellular. 2-Hydroxybutane-1,2,4-tricarboxylate hydro-lyase (EC 4.2.1.114, 4.2.1.36, 4.2.1.79), encoded by acnA [STM1712]. KEGG R03444.